One subsystem of AGORA2 Desulfitobacterium hafniense PCP 1, a genome-scale metabolic model of Desulfitobacterium hafniense PCP 1, version 2.01: 6 reactions.

reaction | equation | compartment | EC | gene rule | PMID
CODH/Acetyl-CoA synthase (Wood-Ljundahl) | Carbon dioxide + Coenzyme A + Reduced ferredoxin + Methylcorrinoid iron sulfur protein => Acetyl-CoA + Corrinoid Iron sulfur protein + Oxidized ferredoxin + Water + proton | cytosol | 2.3.1.169 | - | -
Methyltetrahydrofolate:corrinoid/iron-sulfur protein methyltransferase (MeTr) | 5-Methyltetrahydrofolate + Corrinoid Iron sulfur protein <=> Methylcorrinoid iron sulfur protein + 5,6,7,8-Tetrahydrofolate | cytosol | 2.1.1.258 | - | -
Formate Dehydrogenase(Ferredoxin dependent) | Carbon dioxide + Reduced ferredoxin <=> Oxidized ferredoxin + Formate + proton | cytosol | - | - | -
Ferredoxin NADPH linked hydrogenase | Reduced ferredoxin + proton + Nicotinamide adenine dinucleotide phosphate - reduced <=> Oxidized ferredoxin + 2 Hydrogen + Nicotinamide adenine dinucleotide phosphate | cytosol | - | - | -
Ferredoxin NADH linked hydrogenase | Reduced ferredoxin + proton + Nicotinamide adenine dinucleotide - reduced <=> Oxidized ferredoxin + 2 Hydrogen + Nicotinamide adenine dinucleotide | cytosol | - | - | -
5,10-methylenetetrahydrofolate reductase (Ferredoxin) Electron bifurcating | Oxidized ferredoxin + 3 proton + 5,10-Methylenetetrahydrofolate + 2 Nicotinamide adenine dinucleotide - reduced <=> 5-Methyltetrahydrofolate + Reduced ferredoxin + 2 Nicotinamide adenine dinucleotide | cytosol | 1.5.7.1 | - | -

Subsystem: Wood-Ljungdahl Pathway